One subsystem of Sphingomonas_sp_MAG_02_testmultiplegenomes (TheMEMOLab/SalmonMicrobialGenomeAtlas_SMGA), a genome-scale metabolic model of an organism or community that the file does not name: 15 reactions and 20 genes.
The model file names no subsystems; reactions are grouped by the subsystem or pathway that their identifiers have in BiGG, VMH, KEGG or MetaCyc, so a group may be only a fragment of its pathway.

1. beta D Glucose NAD plus 1 oxoreductase, EC 1.1.1.118, 1.1.1.47
   NAD+ + glc_bD <-> H+ + NADH + D Glucono 1 5 lactone  (cytosol)
   Genes: Sphingomonas_sp._MAG_02__testmultiplegenomes.RAST.CDS.1667

2. D Glucono 1 5 lactone lactonohydrolase, EC 3.1.1.17
   H2O + D Glucono 1 5 lactone -> H+ + D-Gluconate  (cytosol)
   Genes: Sphingomonas_sp._MAG_02__testmultiplegenomes.RAST.CDS.2204 or Sphingomonas_sp._MAG_02__testmultiplegenomes.RAST.CDS.3511 or Sphingomonas_sp._MAG_02__testmultiplegenomes.RAST.CDS.3720 or Sphingomonas_sp._MAG_02__testmultiplegenomes.RAST.CDS.814 or Sphingomonas_sp._MAG_02__testmultiplegenomes.RAST.CDS.3726

3. ATP D Gluconate 6 phosphotransferase, EC 2.7.1.12
   ATP + D-Gluconate -> H+ + ADP + 6-Phospho-D-gluconate  (cytosol)
   Genes: Sphingomonas_sp._MAG_02__testmultiplegenomes.RAST.CDS.3721

4. 6 phospho D gluconate NADP plus 2 oxidoreductase decarboxylating, EC 1.1.1.351, 1.1.1.44
   NADP+ + 6-Phospho-D-gluconate -> CO2 + NADPH + D-Ribulose 5-phosphate  (cytosol)
   Genes: (Sphingomonas_sp._MAG_02__testmultiplegenomes.RAST.CDS.1656 or Sphingomonas_sp._MAG_02__testmultiplegenomes.RAST.CDS.482) or (Sphingomonas_sp._MAG_02__testmultiplegenomes.RAST.CDS.1656 or Sphingomonas_sp._MAG_02__testmultiplegenomes.RAST.CDS.482)

5. D ribose 5 phosphate aldose ketose isomerase, EC 5.3.1.6
   Alpha-D-Ribose 5-phosphate <-> D-Ribulose 5-phosphate  (cytosol)
   Genes: Sphingomonas_sp._MAG_02__testmultiplegenomes.RAST.CDS.2819

6. D Ribulose 5 phosphate 3 epimerase, EC 5.1.3.1
   D-Ribulose 5-phosphate <-> D-Xylulose 5-phosphate  (cytosol)
   Genes: Sphingomonas_sp._MAG_02__testmultiplegenomes.RAST.CDS.1354

7. D Xylulose 5 phosphate D glyceraldehyde 3 phosphate lyase adding phosphate acetyl phosphate forming, EC 4.1.2.22, 4.1.2.9
   Phosphate + D-Xylulose 5-phosphate -> H2O + Acetyl phosphate + Glyceraldehyde 3-phosphate  (cytosol)
   Genes: Sphingomonas_sp._MAG_02__testmultiplegenomes.RAST.CDS.1792 or Sphingomonas_sp._MAG_02__testmultiplegenomes.RAST.CDS.3303

8. Sedoheptulose 7 phosphate D glyceraldehyde 3 phosphate glycolaldehyde transferase, EC 2.2.1.1
   Glyceraldehyde 3-phosphate + Sedoheptulose 7-phosphate <-> Alpha-D-Ribose 5-phosphate + D-Xylulose 5-phosphate  (cytosol)
   Genes: Sphingomonas_sp._MAG_02__testmultiplegenomes.RAST.CDS.1658

9. ATP D ribose 5 phosphate diphosphotransferase, EC 2.7.6.1
   ATP + Alpha-D-Ribose 5-phosphate <-> H+ + AMP + 5-Phospho-alpha-D-ribose 1-diphosphate  (cytosol)
   Genes: Sphingomonas_sp._MAG_02__testmultiplegenomes.RAST.CDS.641

10. sedoheptulose 7 phosphate D glyceraldehyde 3 phosphate glyceronetransferase, EC 2.2.1.2
   Glyceraldehyde 3-phosphate + Sedoheptulose 7-phosphate <-> D-Fructose 6-phosphate + D-Erythrose 4-phosphate  (cytosol)
   Genes: Sphingomonas_sp._MAG_02__testmultiplegenomes.RAST.CDS.1657

11. 6 Phospho D gluconate hydro lyase2 dehydro 3 deoxy 6 phospho D gluconate forming, EC 4.2.1.12
   6-Phospho-D-gluconate -> H2O + 2-Dehydro-3-deoxy-D-gluconate 6-phosphate  (cytosol)
   Genes: Sphingomonas_sp._MAG_02__testmultiplegenomes.RAST.CDS.1331

12. 2 dehydro 3 deoxy D gluconate 6 phosphate D glyceraldehyde 3 phosphate lyase, EC 4.1.2.-, 4.1.2.14
   2-Dehydro-3-deoxy-D-gluconate 6-phosphate -> Pyruvate + Glyceraldehyde 3-phosphate  (cytosol)
   Genes: Sphingomonas_sp._MAG_02__testmultiplegenomes.RAST.CDS.600

13. 6 Phospho D gluconate hydro lyase2 dehydro 3 deoxy 6 phospho D gluconate forming, EC 4.2.1.12
   6-Phospho-D-gluconate -> H2O + 2-Dehydro-3-deoxy-D-galactonate 6-phosphate  (cytosol)
   Genes: Sphingomonas_sp._MAG_02__testmultiplegenomes.RAST.CDS.1331

14. beta D Glucose NADP plus 1 oxoreductase, EC 1.1.1.119, 1.1.1.47
   NADP+ + glc_bD <-> H+ + NADPH + D Glucono 1 5 lactone  (cytosol)
   Genes: Sphingomonas_sp._MAG_02__testmultiplegenomes.RAST.CDS.1667

15. 6 Phospho D glucono 1 5 lactone lactonohydrolase, EC 3.1.1.31
   H2O + 6-phospho-D-glucono-1,5-lactone -> H+ + 6-Phospho-D-gluconate  (cytosol)
   Genes: Sphingomonas_sp._MAG_02__testmultiplegenomes.RAST.CDS.1332 or Sphingomonas_sp._MAG_02__testmultiplegenomes.RAST.CDS.3361

Genes: Sphingomonas_sp._MAG_02__testmultiplegenomes.RAST.CDS.641, Sphingomonas_sp._MAG_02__testmultiplegenomes.RAST.CDS.2819, Sphingomonas_sp._MAG_02__testmultiplegenomes.RAST.CDS.2204, Sphingomonas_sp._MAG_02__testmultiplegenomes.RAST.CDS.3511, Sphingomonas_sp._MAG_02__testmultiplegenomes.RAST.CDS.3720, Sphingomonas_sp._MAG_02__testmultiplegenomes.RAST.CDS.814, Sphingomonas_sp._MAG_02__testmultiplegenomes.RAST.CDS.3726, Sphingomonas_sp._MAG_02__testmultiplegenomes.RAST.CDS.1667, Sphingomonas_sp._MAG_02__testmultiplegenomes.RAST.CDS.1656, Sphingomonas_sp._MAG_02__testmultiplegenomes.RAST.CDS.482, Sphingomonas_sp._MAG_02__testmultiplegenomes.RAST.CDS.1354, Sphingomonas_sp._MAG_02__testmultiplegenomes.RAST.CDS.1792, Sphingomonas_sp._MAG_02__testmultiplegenomes.RAST.CDS.3303, Sphingomonas_sp._MAG_02__testmultiplegenomes.RAST.CDS.1658, Sphingomonas_sp._MAG_02__testmultiplegenomes.RAST.CDS.3721, Sphingomonas_sp._MAG_02__testmultiplegenomes.RAST.CDS.1657, Sphingomonas_sp._MAG_02__testmultiplegenomes.RAST.CDS.1332, Sphingomonas_sp._MAG_02__testmultiplegenomes.RAST.CDS.3361, Sphingomonas_sp._MAG_02__testmultiplegenomes.RAST.CDS.1331, Sphingomonas_sp._MAG_02__testmultiplegenomes.RAST.CDS.600

Subsystem: Pentose phosphate pathway